One subsystem of AGORA2 Escherichia coli O08, a genome-scale metabolic model of Escherichia coli O08, version 2.01: 16 reactions and 19 genes.

reaction | equation | compartment | EC | gene rule | PMID
ATP:2-deoxy-5-hydroxymethylcytidine-5-diphosphate phosphotransferase | 2-Deoxy-5-hydroxymethylcytidine-5-diphosphate + ATP <-> 2-Deoxy-5-hydroxymethylcytidine-5-triphosphate + ADP | cytosol | - | WP_000963837.1 | -
Cytosine Deaminase | cytosine + H2O + H+ -> Ammonium + uracil | cytosol | 3.5.4.1 | C202_RS22435 or WP_001299008.1 | -
Pyrimidine-Nucleoside Phosphorylase (Uracil) | phosphate + Uridine <-> alpha-D-Ribose 1-phosphate + uracil | cytosol | 2.4.2.2, 2.4.2.3 | WP_000045180.1 or C202_RS05490 | -
dCTP aminohydrolase (dUMP-forming) | dCTP + 2 H2O -> dUMP + Ammonium + Diphosphate | cytosol | - | C202_RS13760 or WP_000553559.1 | -
5-Nucleotidase (dUMP) | dUMP + H2O -> Deoxyuridine + phosphate | cytosol | 3.1.3.5, 3.1.3.89 | C202_RS21740 or C202_RS10870 | -
Dihydropyrimidinase (5, 6-Dihydrouracil) | 5,6-dihydrouracil + H2O -> N-carbamoyl-beta-alaninate + H+ | cytosol | 3.5.2.2 | C202_RS03575 or C202_RS00735 | -
Dihydropyrimidinase (Dihydrothymine) | 5,6-dihydrothymine + H2O -> 3-Ureidoisobutyrate + H+ | cytosol | 3.5.2.2 | C202_RS03575 or C202_RS00735 | -
DUTP Diphosphatase | dUTP + H2O -> dUMP + H+ + Diphosphate | cytosol | 3.6.1.-, 3.6.1.23, 3.6.1.9 | (WP_000976070.1 or C202_RS06470) or (WP_000892317.1 or C202_RS09270 or WP_001305111.1) | -
5-Methylcytosine aminohydrolase | 5-Methylcytosine + H2O + H+ -> Ammonium + Thymine | cytosol | 3.5.4.1 | C202_RS22435 or WP_001299008.1 | -
Thymidine Phosphorylase | phosphate + Thymidine <-> 2-Deoxy-D-ribose 1-phosphate + Thymine | cytosol | 2.4.2.2, 2.4.2.4 | C202_RS02630 or WP_000477808.1 | -
5-Nucleotidase (UMP) | H2O + UMP -> phosphate + Uridine | cytosol | 3.1.3.5 | C202_RS21740 | -
5-Nucleotidase (dCMP) | dCMP + H2O -> Deoxycytidine + phosphate | cytosol | 3.1.3.5, 3.1.3.89 | C202_RS21740 | -
Deoxycytidine Deaminase | Deoxycytidine + H2O + H+ -> Deoxyuridine + Ammonium | cytosol | 3.5.4.5 | (WP_000553559.1 or C202_RS13760) or C202_RS21520 | -
5-Nucleotidase (CMP) | CMP + H2O -> Cytidine + phosphate | cytosol | 3.1.3.5, 3.1.3.91 | C202_RS21740 | -
Cytidine Deaminase | Cytidine + H2O + H+ -> Ammonium + Uridine | cytosol | 3.5.4.5 | (WP_000553559.1 or C202_RS13760) or C202_RS21520 | -
5-Nucleotidase (dTMP) | dTMP + H2O -> phosphate + Thymidine | cytosol | 3.1.3.35, 3.1.3.5, 3.1.3.89 | C202_RS21740 | -

Genes: WP_000963837.1, C202_RS22435, WP_001299008.1, WP_000553559.1, C202_RS13760, C202_RS21520, C202_RS03575, C202_RS00735, WP_000976070.1, C202_RS06470, WP_000892317.1, C202_RS09270, WP_001305111.1, C202_RS21740, C202_RS10870, WP_000045180.1, C202_RS05490, C202_RS02630, WP_000477808.1

Subsystem: Pyrimidine catabolism